AGORA2 Lactobacillus iners LEAF 2052A d: Pentose phosphate pathway
Organism: Lactobacillus iners LEAF 2052A d
14 reactions and 22 genes.
Reactions are grouped by the subsystem they have in other AGORA2 strains.

- ATP + 2-deoxy-D-ribose → 2-deoxy-D-ribose 5-phosphate(2-) + ADP + proton in the cytoplasm. Deoxyribokinase (EC 2.7.1.15), encoded by HMPREF9217_RS00125 or WP_006735199.1.
- beta-D-glucose 6-phosphate + Nicotinamide adenine dinucleotide phosphate ⇌ 6-phospho-D-glucono-1,5-lactone + proton + Nicotinamide adenine dinucleotide phosphate - reduced in the cytoplasm. beta-D-Glucose-6-phosphateNADP+ 1-oxoreductase (EC 1.1.1.49), encoded by 879302.3.529_46.peg.
- 6-phospho-D-glucono-1,5-lactone + Water → 6-Phospho-D-gluconate + proton in the cytoplasm. 6-Phosphogluconolactonase (EC 3.1.1.31), encoded by 879302.3.1107_32.peg.
- 6-Phospho-D-gluconate + Nicotinamide adenine dinucleotide phosphate → Carbon dioxide + Nicotinamide adenine dinucleotide phosphate - reduced + D-ribulose 5-phosphate(2-) in the cytoplasm. Phosphogluconate Dehydrogenase (EC 1.1.1.351, 1.1.1.44), encoded by 879302.3.76_18.peg.
- D-ribulose 5-phosphate(2-) ⇌ D-xylulose 5-phosphate(2-) in the cytoplasm. Ribulose 5-Phosphate 3-Epimerase (EC 5.1.3.1), encoded by WP_006731335.1 or HMPREF9217_RS00205.
- hydrogenphosphate + D-xylulose 5-phosphate(2-) → Acetyl phosphate + Glyceraldehyde 3-phosphate + Water in the cytoplasm. D-Xylulose 5-phosphate D-glyceraldehyde-3-phosphate-lyase (EC 4.1.2.22), encoded by HMPREF9217_RS00105 or WP_006734601.1.
- alpha-D-Ribose 5-phosphate ⇌ D-ribulose 5-phosphate(2-) in the cytoplasm. Ribose-5-Phosphate Isomerase (EC 5.3.1.6), encoded by HMPREF9217_RS00120 or rpiA.
- D-Glucose 6-phosphate + Nicotinamide adenine dinucleotide phosphate → 6-phospho-D-glucono-1,5-lactone + proton + Nicotinamide adenine dinucleotide phosphate - reduced in the cytoplasm. glucose 6-phosphate dehydrogenase, encoded by 879302.3.529_46.peg.
- Sedoheptulose + ATP ⇌ Sedoheptulose 1-phosphate + ADP + proton in the cytoplasm. ATP:Sedoheptulose 1-Phosphotransferase (EC 2.7.1.3), encoded by HMPREF9217_RS01710.
- ATP + Sedoheptulose 7-phosphate → ADP + proton + Sedoheptulose 1,7-bisphosphate in the cytoplasm. ATPSedoheptulose 7-phosphate 1-phosphotransferase (EC 2.7.1.11), encoded by HMPREF9217_RS03860 or HMPREF9217_RS01865 or HMPREF9217_RS01860.
- Sedoheptulose 1,7-bisphosphate ⇌ Dihydroxyacetone phosphate + D-Erythrose 4-phosphate in the cytoplasm. Sedoheptulose 1,7-bisphosphate D-glyceraldehyde-3-phosphate-lyase (EC 4.1.2.13), encoded by HMPREF9217_RS02370.
- alpha-D-Ribose 1-phosphate ⇌ alpha-D-Ribose 5-phosphate in the cytoplasm. Phosphopentomutase (EC 5.4.2.-, 5.4.2.2, 5.4.2.7), encoded by WP_006731545.1 or HMPREF9217_RS01470.
- ATP + alpha-D-Ribose 5-phosphate ⇌ AMP + proton + 5-Phospho-alpha-D-ribose 1-diphosphate in the cytoplasm. Phosphoribosylpyrophosphate Synthetase (EC 2.7.6.1), encoded by G6Z82_RS06275 or HMPREF9217_RS04310 or G6Z82_RS05925 or HMPREF9217_RS04700.
- ATP + D-ribose → ADP + proton + alpha-D-Ribose 5-phosphate in the cytoplasm. Ribokinase (EC 2.7.1.15), encoded by HMPREF9217_RS00125 or WP_006735199.1.

Genes: HMPREF9217_RS00125, WP_006735199.1, HMPREF9217_RS02370, 879302.3.529_46.peg, 879302.3.76_18.peg, HMPREF9217_RS01710, HMPREF9217_RS03860, HMPREF9217_RS01865, HMPREF9217_RS01860, 879302.3.1107_32.peg, WP_006731545.1, HMPREF9217_RS01470, G6Z82_RS06275, HMPREF9217_RS04310, G6Z82_RS05925, HMPREF9217_RS04700, WP_006731335.1, HMPREF9217_RS00205, HMPREF9217_RS00120, rpiA, HMPREF9217_RS00105, WP_006734601.1